One subsystem of Path2Models BMID000000142329, a genome-scale metabolic model of Chlamydia trachomatis L2b/8200/07: 2 reactions.
The model assigns no subsystems; reactions are grouped by the KEGG pathway of their KEGG reaction, so a group may be only a fragment of its pathway. Arrows are two-way because the pipeline did not curate directions.

1. geranyl-diphosphate diphosphate-lyase [(3S)-linalool-forming], EC 4.2.3.-, 4.2.3.25
   Geranyl diphosphate + H2O <=> diphosphate(3-) + (S)-linalool  (intracellular)

2. geranyl-diphosphate diphosphate-lyase [(3R)-linalool-forming], EC 4.2.3.26
   Geranyl diphosphate + H2O <=> diphosphate(3-) + (R)-linalool  (intracellular)

Subsystem: Monoterpenoid biosynthesis